Valine, leucine and isoleucine degradation in Zea mays
Subsystem of v1 (niazchebuet/mazie_CH), a genome-scale metabolic model of Zea mays. It holds 68 reactions and 45 genes.
The model file names no subsystems; reactions are grouped by the subsystem or pathway that their identifiers have in BiGG, VMH, KEGG or MetaCyc, so a group may be only a fragment of its pathway.

reaction | equation | compartment | EC | gene rule | PMID
R00833[m]: (R)-Methylmalonyl-CoA CoA-carbonylmutase | (R)-Methylmalonyl-CoA ⇌ Suc-CoA |  Bundle sheath mitochondria | - | - | -
R00833[n]: (R)-Methylmalonyl-CoA CoA-carbonylmutase | (R)-Methylmalonyl-CoA ⇌ Suc-CoA |  Mesophyll mitochondria | - | - | -
R00927[c]: acetyl-CoA propanoyl-CoA 2-C-acetyltransferase|2-methylacetoacetyl-CoA thiolase | CoA + 2-Methyl-Aceto-Acetyl-CoA → Acetyl-CoA + Propanoyl-CoA |  Bundle sheath cytosol | - | GRMZM2G062029 or LOC103640265 or LOC100274017 or LOC103640265 or LOC100282283 or LOC103640265 or LOC101202696 or LOC100274017 or LOC100282283 or LOC100274017 or LOC101202696 or LOC100282283 or LOC101202696 | -
R00927[d]: acetyl-CoA propanoyl-CoA 2-C-acetyltransferase|2-methylacetoacetyl-CoA thiolase | CoA + 2-Methyl-Aceto-Acetyl-CoA → Acetyl-CoA + Propanoyl-CoA |  Mesophyll cytosol | - | GRMZM2G062029 or LOC103640265 or LOC100274017 or LOC103640265 or LOC100282283 or LOC103640265 or LOC101202696 or LOC100274017 or LOC100282283 or LOC100274017 or LOC101202696 or LOC100282283 or LOC101202696 | -
R01090[p]: L-Leucine 2-oxoglutarate aminotransferase | 2-Ketoglutarate + L-Leucine ⇌ 2K-4Ch3-Pentanoate + Glt |  Bundle sheath plastid | - | LOC100192912 or LOC100192912 or LOC100192912 or LOC103634861 or LOC100192912 or LOC100272716 or LOC100192912 or LOC100193435 or LOC100192912 or LOC103626932 or LOC100192912 or LOC103649700 or LOC100192912 or LOC100216960 or LOC100192912 or LOC100283367 or LOC100192912 or LOC100281255 or LOC100192912 or LOC100283847 or LOC100192912 or LOC100191754 or LOC100192912 or LOC103634861 or LOC100192912 or LOC100272716 or LOC100192912 or LOC100193435 or LOC100192912 or LOC103626932 or LOC100192912 or LOC103649700 or LOC100192912 or LOC100216960 or LOC100192912 or LOC100283367 or LOC100192912 or LOC100281255 or LOC100192912 or LOC100283847 or LOC100192912 or LOC100191754 or LOC103634861 or LOC100272716 or LOC103634861 or LOC100193435 or LOC103634861 or LOC103626932 or LOC103634861 or LOC103649700 or LOC103634861 or LOC100216960 or LOC103634861 or LOC100283367 or LOC103634861 or LOC100281255 or LOC103634861 or LOC100283847 or LOC103634861 or LOC100191754 or LOC100272716 or LOC100193435 or LOC100272716 or LOC103626932 or LOC100272716 or LOC103649700 or LOC100272716 or LOC100216960 or LOC100272716 or LOC100283367 or LOC100272716 or LOC100281255 or LOC100272716 or LOC100283847 or LOC100272716 or LOC100191754 or LOC100193435 or LOC103626932 or LOC100193435 or LOC103649700 or LOC100193435 or LOC100216960 or LOC100193435 or LOC100283367 or LOC100193435 or LOC100281255 or LOC100193435 or LOC100283847 or LOC100193435 or LOC100191754 or LOC103626932 or LOC103649700 or LOC103626932 or LOC100216960 or LOC103626932 or LOC100283367 or LOC103626932 or LOC100281255 or LOC103626932 or LOC100283847 or LOC103626932 or LOC100191754 or LOC103649700 or LOC100216960 or LOC103649700 or LOC100283367 or LOC103649700 or LOC100281255 or LOC103649700 or LOC100283847 or LOC103649700 or LOC100191754 or LOC100216960 or LOC100283367 or LOC100216960 or LOC100281255 or LOC100216960 or LOC100283847 or LOC100216960 or LOC100191754 or LOC100283367 or LOC100281255 or LOC100283367 or LOC100283847 or LOC100283367 or LOC100191754 or LOC100281255 or LOC100283847 or LOC100281255 or LOC100191754 or LOC100283847 or LOC100191754 | -
R01214[p]: L-Valine 2-oxoglutarate aminotransferase | 2-Ketoglutarate + L-Valine ⇌ 2-Keto-Isovalerate + Glt |  Bundle sheath plastid | - | LOC100192912 or LOC100192912 or LOC100192912 or LOC103634861 or LOC100192912 or LOC100272716 or LOC100192912 or LOC100193435 or LOC100192912 or LOC103626932 or LOC100192912 or LOC103649700 or LOC100192912 or LOC100216960 or LOC100192912 or LOC100283367 or LOC100192912 or LOC100281255 or LOC100192912 or LOC100283847 or LOC100192912 or LOC100191754 or LOC100192912 or LOC103634861 or LOC100192912 or LOC100272716 or LOC100192912 or LOC100193435 or LOC100192912 or LOC103626932 or LOC100192912 or LOC103649700 or LOC100192912 or LOC100216960 or LOC100192912 or LOC100283367 or LOC100192912 or LOC100281255 or LOC100192912 or LOC100283847 or LOC100192912 or LOC100191754 or LOC103634861 or LOC100272716 or LOC103634861 or LOC100193435 or LOC103634861 or LOC103626932 or LOC103634861 or LOC103649700 or LOC103634861 or LOC100216960 or LOC103634861 or LOC100283367 or LOC103634861 or LOC100281255 or LOC103634861 or LOC100283847 or LOC103634861 or LOC100191754 or LOC100272716 or LOC100193435 or LOC100272716 or LOC103626932 or LOC100272716 or LOC103649700 or LOC100272716 or LOC100216960 or LOC100272716 or LOC100283367 or LOC100272716 or LOC100281255 or LOC100272716 or LOC100283847 or LOC100272716 or LOC100191754 or LOC100193435 or LOC103626932 or LOC100193435 or LOC103649700 or LOC100193435 or LOC100216960 or LOC100193435 or LOC100283367 or LOC100193435 or LOC100281255 or LOC100193435 or LOC100283847 or LOC100193435 or LOC100191754 or LOC103626932 or LOC103649700 or LOC103626932 or LOC100216960 or LOC103626932 or LOC100283367 or LOC103626932 or LOC100281255 or LOC103626932 or LOC100283847 or LOC103626932 or LOC100191754 or LOC103649700 or LOC100216960 or LOC103649700 or LOC100283367 or LOC103649700 or LOC100281255 or LOC103649700 or LOC100283847 or LOC103649700 or LOC100191754 or LOC100216960 or LOC100283367 or LOC100216960 or LOC100281255 or LOC100216960 or LOC100283847 or LOC100216960 or LOC100191754 or LOC100283367 or LOC100281255 or LOC100283367 or LOC100283847 or LOC100283367 or LOC100191754 or LOC100281255 or LOC100283847 or LOC100281255 or LOC100191754 or LOC100283847 or LOC100191754 | -
R02199[p]: L-Isoleucine 2-oxoglutarate aminotransferase | 2-Ketoglutarate + Ile ⇌ Glt + (S)-3-Methyl-2-Oxopentanoic Acid |  Bundle sheath plastid | - | LOC100281255 or LOC103626932 or LOC100191754 or LOC100192912 or LOC100192912 or LOC103634861 or LOC100272716 or LOC100193435 or LOC103649700 or LOC100216960 or LOC100283367 or LOC100283847 | -
R01090[q]: L-Leucine 2-oxoglutarate aminotransferase | 2-Ketoglutarate + L-Leucine ⇌ 2K-4Ch3-Pentanoate + Glt |  Mesophyll plastid | - | LOC100192912 or LOC100192912 or LOC100192912 or LOC103634861 or LOC100192912 or LOC100272716 or LOC100192912 or LOC100193435 or LOC100192912 or LOC103626932 or LOC100192912 or LOC103649700 or LOC100192912 or LOC100216960 or LOC100192912 or LOC100283367 or LOC100192912 or LOC100281255 or LOC100192912 or LOC100283847 or LOC100192912 or LOC100191754 or LOC100192912 or LOC103634861 or LOC100192912 or LOC100272716 or LOC100192912 or LOC100193435 or LOC100192912 or LOC103626932 or LOC100192912 or LOC103649700 or LOC100192912 or LOC100216960 or LOC100192912 or LOC100283367 or LOC100192912 or LOC100281255 or LOC100192912 or LOC100283847 or LOC100192912 or LOC100191754 or LOC103634861 or LOC100272716 or LOC103634861 or LOC100193435 or LOC103634861 or LOC103626932 or LOC103634861 or LOC103649700 or LOC103634861 or LOC100216960 or LOC103634861 or LOC100283367 or LOC103634861 or LOC100281255 or LOC103634861 or LOC100283847 or LOC103634861 or LOC100191754 or LOC100272716 or LOC100193435 or LOC100272716 or LOC103626932 or LOC100272716 or LOC103649700 or LOC100272716 or LOC100216960 or LOC100272716 or LOC100283367 or LOC100272716 or LOC100281255 or LOC100272716 or LOC100283847 or LOC100272716 or LOC100191754 or LOC100193435 or LOC103626932 or LOC100193435 or LOC103649700 or LOC100193435 or LOC100216960 or LOC100193435 or LOC100283367 or LOC100193435 or LOC100281255 or LOC100193435 or LOC100283847 or LOC100193435 or LOC100191754 or LOC103626932 or LOC103649700 or LOC103626932 or LOC100216960 or LOC103626932 or LOC100283367 or LOC103626932 or LOC100281255 or LOC103626932 or LOC100283847 or LOC103626932 or LOC100191754 or LOC103649700 or LOC100216960 or LOC103649700 or LOC100283367 or LOC103649700 or LOC100281255 or LOC103649700 or LOC100283847 or LOC103649700 or LOC100191754 or LOC100216960 or LOC100283367 or LOC100216960 or LOC100281255 or LOC100216960 or LOC100283847 or LOC100216960 or LOC100191754 or LOC100283367 or LOC100281255 or LOC100283367 or LOC100283847 or LOC100283367 or LOC100191754 or LOC100281255 or LOC100283847 or LOC100281255 or LOC100191754 or LOC100283847 or LOC100191754 | -
R01214[q]: L-Valine 2-oxoglutarate aminotransferase | 2-Ketoglutarate + L-Valine ⇌ 2-Keto-Isovalerate + Glt |  Mesophyll plastid | - | LOC100192912 or LOC100192912 or LOC100192912 or LOC103634861 or LOC100192912 or LOC100272716 or LOC100192912 or LOC100193435 or LOC100192912 or LOC103626932 or LOC100192912 or LOC103649700 or LOC100192912 or LOC100216960 or LOC100192912 or LOC100283367 or LOC100192912 or LOC100281255 or LOC100192912 or LOC100283847 or LOC100192912 or LOC100191754 or LOC100192912 or LOC103634861 or LOC100192912 or LOC100272716 or LOC100192912 or LOC100193435 or LOC100192912 or LOC103626932 or LOC100192912 or LOC103649700 or LOC100192912 or LOC100216960 or LOC100192912 or LOC100283367 or LOC100192912 or LOC100281255 or LOC100192912 or LOC100283847 or LOC100192912 or LOC100191754 or LOC103634861 or LOC100272716 or LOC103634861 or LOC100193435 or LOC103634861 or LOC103626932 or LOC103634861 or LOC103649700 or LOC103634861 or LOC100216960 or LOC103634861 or LOC100283367 or LOC103634861 or LOC100281255 or LOC103634861 or LOC100283847 or LOC103634861 or LOC100191754 or LOC100272716 or LOC100193435 or LOC100272716 or LOC103626932 or LOC100272716 or LOC103649700 or LOC100272716 or LOC100216960 or LOC100272716 or LOC100283367 or LOC100272716 or LOC100281255 or LOC100272716 or LOC100283847 or LOC100272716 or LOC100191754 or LOC100193435 or LOC103626932 or LOC100193435 or LOC103649700 or LOC100193435 or LOC100216960 or LOC100193435 or LOC100283367 or LOC100193435 or LOC100281255 or LOC100193435 or LOC100283847 or LOC100193435 or LOC100191754 or LOC103626932 or LOC103649700 or LOC103626932 or LOC100216960 or LOC103626932 or LOC100283367 or LOC103626932 or LOC100281255 or LOC103626932 or LOC100283847 or LOC103626932 or LOC100191754 or LOC103649700 or LOC100216960 or LOC103649700 or LOC100283367 or LOC103649700 or LOC100281255 or LOC103649700 or LOC100283847 or LOC103649700 or LOC100191754 or LOC100216960 or LOC100283367 or LOC100216960 or LOC100281255 or LOC100216960 or LOC100283847 or LOC100216960 or LOC100191754 or LOC100283367 or LOC100281255 or LOC100283367 or LOC100283847 or LOC100283367 or LOC100191754 or LOC100281255 or LOC100283847 or LOC100281255 or LOC100191754 or LOC100283847 or LOC100191754 | -
R02199[q]: L-Isoleucine 2-oxoglutarate aminotransferase | 2-Ketoglutarate + Ile ⇌ Glt + (S)-3-Methyl-2-Oxopentanoic Acid |  Mesophyll plastid | - | LOC100281255 or LOC103626932 or LOC100191754 or LOC100192912 or LOC100192912 or LOC103634861 or LOC100272716 or LOC100193435 or LOC103649700 or LOC100216960 or LOC100283367 or LOC100283847 | -
R02765[m]: Methylmalonyl-CoA epimerase | (R)-Methylmalonyl-CoA ⇌ (S)-Methylmalonyl-CoA |  Bundle sheath mitochondria | - | - | -
R02765[n]: Methylmalonyl-CoA epimerase | (R)-Methylmalonyl-CoA ⇌ (S)-Methylmalonyl-CoA |  Mesophyll mitochondria | - | - | -
R03871[c]: (S)-Methylmalonate semialdehyde oxygen oxidoreductase | 2 Hydrogen Peroxide + Methylmalonate ⇌ H2O + Oxygen + (S)-Methylmalonate Semialdehyde |  Bundle sheath cytosol | - | LOC100384368 | -
R04095[m]: 3-methylbutanoyl-CoA electron-transfer flavoprotein 2,3-oxidoreductase | FAD + 3-Methylbutanoyl-CoA ⇌ FADH2 + 3-Methyl-Crotonyl-CoA |  Bundle sheath mitochondria | - | LOC100502333 | -
R04138[m]: 3-Methylcrotonoyl-CoA carbon-dioxide ligase (ADP-forming) | ATP + HCO3 + 3-Methyl-Crotonyl-CoA → ADP + Orthophosphate + 3-Methylglutaconyl-CoA |  Bundle sheath mitochondria | - | LOC100281617 | -
R02085[m]: (S)-3-Hydroxy-3-methylglutaryl-CoA hydro-lyase (trans-3-methylglutaconyl-CoA-forming) | H2O + 3-Methylglutaconyl-CoA → (S)-3-Hydroxy-3-Methylglutaryl-CoA |  Bundle sheath mitochondria | - | LOC100284299 | -
R04095[n]: 3-methylbutanoyl-CoA electron-transfer flavoprotein 2,3-oxidoreductase | FAD + 3-Methylbutanoyl-CoA ⇌ FADH2 + 3-Methyl-Crotonyl-CoA |  Mesophyll mitochondria | - | LOC100502333 | -
R04138[n]: 3-Methylcrotonoyl-CoA carbon-dioxide ligase (ADP-forming) | ATP + HCO3 + 3-Methyl-Crotonyl-CoA → ADP + Orthophosphate + 3-Methylglutaconyl-CoA |  Mesophyll mitochondria | - | LOC100281617 | -
R02085[n]: (S)-3-Hydroxy-3-methylglutaryl-CoA hydro-lyase (trans-3-methylglutaconyl-CoA-forming) | H2O + 3-Methylglutaconyl-CoA → (S)-3-Hydroxy-3-Methylglutaryl-CoA |  Mesophyll mitochondria | - | LOC100284299 | -
R04137[x]: 3-Hydroxyisopentyl-CoA hydro-lyase | 3-Hydroxyisovaleryl-CoA ⇌ H2O + 3-Methyl-Crotonyl-CoA |  Bundle Sheath Peroxisome | - | LOC100285945 or LOC100283153 or LOC100285945 or LOC100284299 or LOC100283153 or LOC100284299 | -
R04203[m]: (2S,3S)-3-hydroxy-2-methylbutanoyl-CoA NAD+ oxidoreductase | NAD + (2S,3S)-3-Hydroxy-2-Methylbutanoyl-CoA → H+ + NADH + 2-Methyl-Aceto-Acetyl-CoA |  Bundle sheath mitochondria | - | LOC100285945 | -
R00927[m]: acetyl-CoA propanoyl-CoA 2-C-acetyltransferase|2-methylacetoacetyl-CoA thiolase | CoA + 2-Methyl-Aceto-Acetyl-CoA → Acetyl-CoA + Propanoyl-CoA |  Bundle sheath mitochondria | - | GRMZM2G062029 or LOC103640265 or LOC100274017 or LOC103640265 or LOC100282283 or LOC103640265 or LOC101202696 or LOC100274017 or LOC100282283 or LOC100274017 or LOC101202696 or LOC100282283 or LOC101202696 | -
R00935[m]: (S)-Methylmalonate semialdehyde NAD+ oxidoreductase (CoA-propanoylating) | NAD + CoA + (S)-Methylmalonate Semialdehyde ⇌ H+ + NADH + CO2 + Propanoyl-CoA |  Bundle sheath mitochondria | - | LOC100274311 | -
R04203[x]: (2S,3S)-3-hydroxy-2-methylbutanoyl-CoA NAD+ oxidoreductase | NAD + (2S,3S)-3-Hydroxy-2-Methylbutanoyl-CoA → H+ + NADH + 2-Methyl-Aceto-Acetyl-CoA |  Bundle Sheath Peroxisome | - | LOC100285945 | -
R00927[x]: acetyl-CoA propanoyl-CoA 2-C-acetyltransferase|2-methylacetoacetyl-CoA thiolase | CoA + 2-Methyl-Aceto-Acetyl-CoA → Acetyl-CoA + Propanoyl-CoA |  Bundle Sheath Peroxisome | - | GRMZM2G062029 or LOC103640265 or LOC100274017 or LOC103640265 or LOC100282283 or LOC103640265 or LOC101202696 or LOC100274017 or LOC100282283 or LOC100274017 or LOC101202696 or LOC100282283 or LOC101202696 | -
R04203[n]: (2S,3S)-3-hydroxy-2-methylbutanoyl-CoA NAD+ oxidoreductase | NAD + (2S,3S)-3-Hydroxy-2-Methylbutanoyl-CoA → H+ + NADH + 2-Methyl-Aceto-Acetyl-CoA |  Mesophyll mitochondria | - | LOC100285945 | -
R00927[n]: acetyl-CoA propanoyl-CoA 2-C-acetyltransferase|2-methylacetoacetyl-CoA thiolase | CoA + 2-Methyl-Aceto-Acetyl-CoA → Acetyl-CoA + Propanoyl-CoA |  Mesophyll mitochondria | - | GRMZM2G062029 or LOC103640265 or LOC100274017 or LOC103640265 or LOC100282283 or LOC103640265 or LOC101202696 or LOC100274017 or LOC100282283 or LOC100274017 or LOC101202696 or LOC100282283 or LOC101202696 | -
R00935[n]: (S)-Methylmalonate semialdehyde NAD+ oxidoreductase (CoA-propanoylating) | NAD + CoA + (S)-Methylmalonate Semialdehyde ⇌ H+ + NADH + CO2 + Propanoyl-CoA |  Mesophyll mitochondria | - | LOC100274311 | -
R04204[m]: (2S,3S)-3-Hydroxy-2-methylbutanoyl-CoA hydro-liase | (2S,3S)-3-Hydroxy-2-Methylbutanoyl-CoA → 2-Methylbut-2-Enoyl-CoA + H2O |  Bundle sheath mitochondria | - | LOC100285945 or LOC100283153 or LOC100284299 or LOC100383128 or LOC100192936 or LOC103630229 or LOC103628476 or LOC100281695 or LOC100193367 or LOC103654691 or GRMZM2G151087 | -
R04204[x]: (2S,3S)-3-Hydroxy-2-methylbutanoyl-CoA hydro-liase | (2S,3S)-3-Hydroxy-2-Methylbutanoyl-CoA → H2O + 2-Methylbut-2-Enoyl-CoA |  Bundle Sheath Peroxisome | - | LOC100285945 or LOC100283153 or LOC100284299 or LOC100383128 or LOC100192936 or LOC103630229 or LOC103628476 or LOC100281695 or LOC100193367 or LOC103654691 or GRMZM2G151087 | -
R04204[n]: (2S,3S)-3-Hydroxy-2-methylbutanoyl-CoA hydro-liase | (2S,3S)-3-Hydroxy-2-Methylbutanoyl-CoA → 2-Methylbut-2-Enoyl-CoA + H2O |  Mesophyll mitochondria | - | LOC100285945 or LOC100283153 or LOC100284299 or LOC100383128 or LOC100192936 or LOC103630229 or LOC103628476 or LOC100281695 or LOC100193367 or LOC103654691 or GRMZM2G151087 | -
R04224[m]: (S)-3-Hydroxyisobutyryl-CoA hydro-lyase | H2O + 2-Methylprop-2-Enoyl-CoA → (S)-3-Hydroxyisobutyryl-CoA |  Bundle sheath mitochondria | - | LOC100285945 or LOC100283153 or LOC100284299 or LOC100383128 or LOC100192936 or LOC103630229 or LOC103628476 or LOC100281695 or LOC100193367 or LOC103654691 or GRMZM2G151087 | -
R05064[m]: (S)-3-Hydroxyisobutyryl-CoA hydrolase | H2O + (S)-3-Hydroxyisobutyryl-CoA → CoA + (S)-3-Hydroxyisobutyrate |  Bundle sheath mitochondria | - | LOC100283469 | -
R05066[m]: 3-Hydroxy-2-methylpropanoate NAD+ oxidoreductase | NAD + (S)-3-Hydroxyisobutyrate → H+ + NADH + (S)-Methylmalonate Semialdehyde |  Bundle sheath mitochondria | - | LOC100285945 or LOC100277777 or AC209860.3_FGP004 or LOC100277777 or GRMZM2G398473 or LOC100277777 or LOC100280420 or LOC100277777 or LOC100280420 or LOC100277777 or LOC100283587 or LOC100277777 or LOC100282207 or LOC100277777 or GRMZM2G006620 or LOC100277777 or LOC100277507 or LOC100277777 or LOC103651518 or AC209860.3_FGP004 or GRMZM2G398473 or AC209860.3_FGP004 or LOC100280420 or AC209860.3_FGP004 or LOC100280420 or AC209860.3_FGP004 or LOC100283587 or AC209860.3_FGP004 or LOC100282207 or AC209860.3_FGP004 or GRMZM2G006620 or AC209860.3_FGP004 or LOC100277507 or AC209860.3_FGP004 or LOC103651518 or GRMZM2G398473 or LOC100280420 or GRMZM2G398473 or LOC100280420 or GRMZM2G398473 or LOC100283587 or GRMZM2G398473 or LOC100282207 or GRMZM2G398473 or GRMZM2G006620 or GRMZM2G398473 or LOC100277507 or GRMZM2G398473 or LOC103651518 or LOC100280420 or LOC100280420 or LOC100280420 or LOC100283587 or LOC100280420 or LOC100282207 or LOC100280420 or GRMZM2G006620 or LOC100280420 or LOC100277507 or LOC100280420 or LOC103651518 or LOC100280420 or LOC100283587 or LOC100280420 or LOC100282207 or LOC100280420 or GRMZM2G006620 or LOC100280420 or LOC100277507 or LOC100280420 or LOC103651518 or LOC100283587 or LOC100282207 or LOC100283587 or GRMZM2G006620 or LOC100283587 or LOC100277507 or LOC100283587 or LOC103651518 or LOC100282207 or GRMZM2G006620 or LOC100282207 or LOC100277507 or LOC100282207 or LOC103651518 or GRMZM2G006620 or LOC100277507 or GRMZM2G006620 or LOC103651518 or LOC100277507 or LOC103651518 | -
R04188[m]: L-3-amino-isobutanoate 2-oxoglutarate aminotransferase | Glt + (S)-Methylmalonate Semialdehyde → 2-Ketoglutarate + L-3-Amino-Isobutanoate |  Bundle sheath mitochondria | - | - | -
R01090[m]: L-Leucine 2-oxoglutarate aminotransferase | 2-Ketoglutarate + L-Leucine ⇌ 2K-4Ch3-Pentanoate + Glt |  Bundle sheath mitochondria | - | LOC100192912 or LOC100192912 or LOC100192912 or LOC103634861 or LOC100192912 or LOC100272716 or LOC100192912 or LOC100193435 or LOC100192912 or LOC103626932 or LOC100192912 or LOC103649700 or LOC100192912 or LOC100216960 or LOC100192912 or LOC100283367 or LOC100192912 or LOC100281255 or LOC100192912 or LOC100283847 or LOC100192912 or LOC100191754 or LOC100192912 or LOC103634861 or LOC100192912 or LOC100272716 or LOC100192912 or LOC100193435 or LOC100192912 or LOC103626932 or LOC100192912 or LOC103649700 or LOC100192912 or LOC100216960 or LOC100192912 or LOC100283367 or LOC100192912 or LOC100281255 or LOC100192912 or LOC100283847 or LOC100192912 or LOC100191754 or LOC103634861 or LOC100272716 or LOC103634861 or LOC100193435 or LOC103634861 or LOC103626932 or LOC103634861 or LOC103649700 or LOC103634861 or LOC100216960 or LOC103634861 or LOC100283367 or LOC103634861 or LOC100281255 or LOC103634861 or LOC100283847 or LOC103634861 or LOC100191754 or LOC100272716 or LOC100193435 or LOC100272716 or LOC103626932 or LOC100272716 or LOC103649700 or LOC100272716 or LOC100216960 or LOC100272716 or LOC100283367 or LOC100272716 or LOC100281255 or LOC100272716 or LOC100283847 or LOC100272716 or LOC100191754 or LOC100193435 or LOC103626932 or LOC100193435 or LOC103649700 or LOC100193435 or LOC100216960 or LOC100193435 or LOC100283367 or LOC100193435 or LOC100281255 or LOC100193435 or LOC100283847 or LOC100193435 or LOC100191754 or LOC103626932 or LOC103649700 or LOC103626932 or LOC100216960 or LOC103626932 or LOC100283367 or LOC103626932 or LOC100281255 or LOC103626932 or LOC100283847 or LOC103626932 or LOC100191754 or LOC103649700 or LOC100216960 or LOC103649700 or LOC100283367 or LOC103649700 or LOC100281255 or LOC103649700 or LOC100283847 or LOC103649700 or LOC100191754 or LOC100216960 or LOC100283367 or LOC100216960 or LOC100281255 or LOC100216960 or LOC100283847 or LOC100216960 or LOC100191754 or LOC100283367 or LOC100281255 or LOC100283367 or LOC100283847 or LOC100283367 or LOC100191754 or LOC100281255 or LOC100283847 or LOC100281255 or LOC100191754 or LOC100283847 or LOC100191754 | -
R01214[m]: L-Valine 2-oxoglutarate aminotransferase | 2-Ketoglutarate + L-Valine ⇌ 2-Keto-Isovalerate + Glt |  Bundle sheath mitochondria | - | LOC100192912 or LOC100192912 or LOC100192912 or LOC103634861 or LOC100192912 or LOC100272716 or LOC100192912 or LOC100193435 or LOC100192912 or LOC103626932 or LOC100192912 or LOC103649700 or LOC100192912 or LOC100216960 or LOC100192912 or LOC100283367 or LOC100192912 or LOC100281255 or LOC100192912 or LOC100283847 or LOC100192912 or LOC100191754 or LOC100192912 or LOC103634861 or LOC100192912 or LOC100272716 or LOC100192912 or LOC100193435 or LOC100192912 or LOC103626932 or LOC100192912 or LOC103649700 or LOC100192912 or LOC100216960 or LOC100192912 or LOC100283367 or LOC100192912 or LOC100281255 or LOC100192912 or LOC100283847 or LOC100192912 or LOC100191754 or LOC103634861 or LOC100272716 or LOC103634861 or LOC100193435 or LOC103634861 or LOC103626932 or LOC103634861 or LOC103649700 or LOC103634861 or LOC100216960 or LOC103634861 or LOC100283367 or LOC103634861 or LOC100281255 or LOC103634861 or LOC100283847 or LOC103634861 or LOC100191754 or LOC100272716 or LOC100193435 or LOC100272716 or LOC103626932 or LOC100272716 or LOC103649700 or LOC100272716 or LOC100216960 or LOC100272716 or LOC100283367 or LOC100272716 or LOC100281255 or LOC100272716 or LOC100283847 or LOC100272716 or LOC100191754 or LOC100193435 or LOC103626932 or LOC100193435 or LOC103649700 or LOC100193435 or LOC100216960 or LOC100193435 or LOC100283367 or LOC100193435 or LOC100281255 or LOC100193435 or LOC100283847 or LOC100193435 or LOC100191754 or LOC103626932 or LOC103649700 or LOC103626932 or LOC100216960 or LOC103626932 or LOC100283367 or LOC103626932 or LOC100281255 or LOC103626932 or LOC100283847 or LOC103626932 or LOC100191754 or LOC103649700 or LOC100216960 or LOC103649700 or LOC100283367 or LOC103649700 or LOC100281255 or LOC103649700 or LOC100283847 or LOC103649700 or LOC100191754 or LOC100216960 or LOC100283367 or LOC100216960 or LOC100281255 or LOC100216960 or LOC100283847 or LOC100216960 or LOC100191754 or LOC100283367 or LOC100281255 or LOC100283367 or LOC100283847 or LOC100283367 or LOC100191754 or LOC100281255 or LOC100283847 or LOC100281255 or LOC100191754 or LOC100283847 or LOC100191754 | -
R02199[m]: L-Isoleucine 2-oxoglutarate aminotransferase | 2-Ketoglutarate + Ile ⇌ Glt + (S)-3-Methyl-2-Oxopentanoic Acid |  Bundle sheath mitochondria | - | LOC100281255 or LOC103626932 or LOC100191754 or LOC100192912 or LOC100192912 or LOC103634861 or LOC100272716 or LOC100193435 or LOC103649700 or LOC100216960 or LOC100283367 or LOC100283847 | -
R07603[m]: rxn07434 | Thiamin Diphosphate + (S)-3-Methyl-2-Oxopentanoic Acid ⇌ CO2 + 2-Methyl-1-Hydroxybutyl-Thpp |  Bundle sheath mitochondria | - | LOC100191513 or LOC100273293 | -
R07604[m]: rxn07435 | Enzyme N6-(Lipoyl)Lysine + 2-Methyl-1-Hydroxybutyl-Thpp ⇌ Thiamin Diphosphate + [Dihydrolipoyllysine-Residue (2-Methylpropanoyl)Transferase] S-(2-Methylbutanoyl)Dihydrolipoyllysine |  Bundle sheath mitochondria | - | LOC100191513 or LOC100273293 | -
R07599[m]: rxn07430 | 2-Keto-Isovalerate + Thiamin Diphosphate ⇌ CO2 + 2-Methyl-1-Hydroxypropyl-Thpp |  Bundle sheath mitochondria | - | LOC100191513 or LOC100273293 | -
R07600[m]: rxn07431 | Enzyme N6-(Lipoyl)Lysine + 2-Methyl-1-Hydroxypropyl-Thpp ⇌ Thiamin Diphosphate + [Dihydrolipoyllysine-Residue (2-Methylpropanoyl)Transferase] S-(2-Methylpropanoyl)Dihydrolipoyllysine |  Bundle sheath mitochondria | - | LOC100191513 or LOC100273293 | -
R07601[m]: rxn07432 | 2K-4Ch3-Pentanoate + Thiamin Diphosphate ⇌ CO2 + 3-Methyl-1-Hydroxybutyl-Thpp |  Bundle sheath mitochondria | - | LOC100191513 or LOC100273293 | -
R07602[m]: rxn07433 | Enzyme N6-(Lipoyl)Lysine + 3-Methyl-1-Hydroxybutyl-Thpp ⇌ Thiamin Diphosphate + [Dihydrolipoyllysine-Residue (2-Methylpropanoyl)Transferase] S-(3-Methylbutanoyl)Dihydrolipoyllysine |  Bundle sheath mitochondria | - | LOC100191513 or LOC100273293 | -
R04097[m]: 3-methylbutanoyl-CoA enzyme N6-(dihydrolipoyl)lysine S-(3-methylbutanoyl)transferase | 3-Methylbutanoyl-CoA + Enzyme N6-(Dihydrolipoyl)Lysine ⇌ CoA + [Dihydrolipoyllysine-Residue (2-Methylpropanoyl)Transferase] S-(3-Methylbutanoyl)Dihydrolipoyllysine |  Bundle sheath mitochondria | - | GRMZM2G043762 | -
R02662[m]: 2-methylpropanoyl-CoA enzyme N6-(dihydrolipoyl)lysine S-(2-methylpropanoyl)transferase | 2-Methylpropanoyl-CoA + Enzyme N6-(Dihydrolipoyl)Lysine ⇌ CoA + [Dihydrolipoyllysine-Residue (2-Methylpropanoyl)Transferase] S-(2-Methylpropanoyl)Dihydrolipoyllysine |  Bundle sheath mitochondria | - | GRMZM2G043762 | -
R03174_mod[m]: (S)-2-methylbutanoyl-CoA enzyme N6-(dihydrolipoyl)lysine S-(2-methylbutanoyl)transferase | CoA + [Dihydrolipoyllysine-Residue (2-Methylpropanoyl)Transferase] S-(2-Methylbutanoyl)Dihydrolipoyllysine → 2-Methyl-Butyryl-CoA + Enzyme N6-(Dihydrolipoyl)Lysine |  Bundle sheath mitochondria | - | GRMZM2G043762 | -
R04224[x]: (S)-3-Hydroxyisobutyryl-CoA hydro-lyase | H2O + 2-Methylprop-2-Enoyl-CoA → (S)-3-Hydroxyisobutyryl-CoA |  Bundle Sheath Peroxisome | - | LOC100285945 or LOC100283153 or LOC100284299 or LOC100383128 or LOC100192936 or LOC103630229 or LOC103628476 or LOC100281695 or LOC100193367 or LOC103654691 or GRMZM2G151087 | -
R04224[n]: (S)-3-Hydroxyisobutyryl-CoA hydro-lyase | H2O + 2-Methylprop-2-Enoyl-CoA → (S)-3-Hydroxyisobutyryl-CoA |  Mesophyll mitochondria | - | LOC100285945 or LOC100283153 or LOC100284299 or LOC100383128 or LOC100192936 or LOC103630229 or LOC103628476 or LOC100281695 or LOC100193367 or LOC103654691 or GRMZM2G151087 | -
R05064[n]: (S)-3-Hydroxyisobutyryl-CoA hydrolase | H2O + (S)-3-Hydroxyisobutyryl-CoA → CoA + (S)-3-Hydroxyisobutyrate |  Mesophyll mitochondria | - | LOC100283469 | -
R05066[n]: 3-Hydroxy-2-methylpropanoate NAD+ oxidoreductase | NAD + (S)-3-Hydroxyisobutyrate → H+ + NADH + (S)-Methylmalonate Semialdehyde |  Mesophyll mitochondria | - | LOC100285945 or LOC100277777 or AC209860.3_FGP004 or LOC100277777 or GRMZM2G398473 or LOC100277777 or LOC100280420 or LOC100277777 or LOC100280420 or LOC100277777 or LOC100283587 or LOC100277777 or LOC100282207 or LOC100277777 or GRMZM2G006620 or LOC100277777 or LOC100277507 or LOC100277777 or LOC103651518 or AC209860.3_FGP004 or GRMZM2G398473 or AC209860.3_FGP004 or LOC100280420 or AC209860.3_FGP004 or LOC100280420 or AC209860.3_FGP004 or LOC100283587 or AC209860.3_FGP004 or LOC100282207 or AC209860.3_FGP004 or GRMZM2G006620 or AC209860.3_FGP004 or LOC100277507 or AC209860.3_FGP004 or LOC103651518 or GRMZM2G398473 or LOC100280420 or GRMZM2G398473 or LOC100280420 or GRMZM2G398473 or LOC100283587 or GRMZM2G398473 or LOC100282207 or GRMZM2G398473 or GRMZM2G006620 or GRMZM2G398473 or LOC100277507 or GRMZM2G398473 or LOC103651518 or LOC100280420 or LOC100280420 or LOC100280420 or LOC100283587 or LOC100280420 or LOC100282207 or LOC100280420 or GRMZM2G006620 or LOC100280420 or LOC100277507 or LOC100280420 or LOC103651518 or LOC100280420 or LOC100283587 or LOC100280420 or LOC100282207 or LOC100280420 or GRMZM2G006620 or LOC100280420 or LOC100277507 or LOC100280420 or LOC103651518 or LOC100283587 or LOC100282207 or LOC100283587 or GRMZM2G006620 or LOC100283587 or LOC100277507 or LOC100283587 or LOC103651518 or LOC100282207 or GRMZM2G006620 or LOC100282207 or LOC100277507 or LOC100282207 or LOC103651518 or GRMZM2G006620 or LOC100277507 or GRMZM2G006620 or LOC103651518 or LOC100277507 or LOC103651518 | -
R04188[n]: L-3-amino-isobutanoate 2-oxoglutarate aminotransferase | Glt + (S)-Methylmalonate Semialdehyde → 2-Ketoglutarate + L-3-Amino-Isobutanoate |  Mesophyll mitochondria | - | - | -
R01090[n]: L-Leucine 2-oxoglutarate aminotransferase | 2-Ketoglutarate + L-Leucine ⇌ Glt + 2K-4Ch3-Pentanoate |  Mesophyll mitochondria | - | LOC100192912 or LOC100192912 or LOC100192912 or LOC103634861 or LOC100192912 or LOC100272716 or LOC100192912 or LOC100193435 or LOC100192912 or LOC103626932 or LOC100192912 or LOC103649700 or LOC100192912 or LOC100216960 or LOC100192912 or LOC100283367 or LOC100192912 or LOC100281255 or LOC100192912 or LOC100283847 or LOC100192912 or LOC100191754 or LOC100192912 or LOC103634861 or LOC100192912 or LOC100272716 or LOC100192912 or LOC100193435 or LOC100192912 or LOC103626932 or LOC100192912 or LOC103649700 or LOC100192912 or LOC100216960 or LOC100192912 or LOC100283367 or LOC100192912 or LOC100281255 or LOC100192912 or LOC100283847 or LOC100192912 or LOC100191754 or LOC103634861 or LOC100272716 or LOC103634861 or LOC100193435 or LOC103634861 or LOC103626932 or LOC103634861 or LOC103649700 or LOC103634861 or LOC100216960 or LOC103634861 or LOC100283367 or LOC103634861 or LOC100281255 or LOC103634861 or LOC100283847 or LOC103634861 or LOC100191754 or LOC100272716 or LOC100193435 or LOC100272716 or LOC103626932 or LOC100272716 or LOC103649700 or LOC100272716 or LOC100216960 or LOC100272716 or LOC100283367 or LOC100272716 or LOC100281255 or LOC100272716 or LOC100283847 or LOC100272716 or LOC100191754 or LOC100193435 or LOC103626932 or LOC100193435 or LOC103649700 or LOC100193435 or LOC100216960 or LOC100193435 or LOC100283367 or LOC100193435 or LOC100281255 or LOC100193435 or LOC100283847 or LOC100193435 or LOC100191754 or LOC103626932 or LOC103649700 or LOC103626932 or LOC100216960 or LOC103626932 or LOC100283367 or LOC103626932 or LOC100281255 or LOC103626932 or LOC100283847 or LOC103626932 or LOC100191754 or LOC103649700 or LOC100216960 or LOC103649700 or LOC100283367 or LOC103649700 or LOC100281255 or LOC103649700 or LOC100283847 or LOC103649700 or LOC100191754 or LOC100216960 or LOC100283367 or LOC100216960 or LOC100281255 or LOC100216960 or LOC100283847 or LOC100216960 or LOC100191754 or LOC100283367 or LOC100281255 or LOC100283367 or LOC100283847 or LOC100283367 or LOC100191754 or LOC100281255 or LOC100283847 or LOC100281255 or LOC100191754 or LOC100283847 or LOC100191754 | -
R01214[n]: L-Valine 2-oxoglutarate aminotransferase | 2-Ketoglutarate + L-Valine ⇌ Glt + 2-Keto-Isovalerate |  Mesophyll mitochondria | - | LOC100192912 or LOC100192912 or LOC100192912 or LOC103634861 or LOC100192912 or LOC100272716 or LOC100192912 or LOC100193435 or LOC100192912 or LOC103626932 or LOC100192912 or LOC103649700 or LOC100192912 or LOC100216960 or LOC100192912 or LOC100283367 or LOC100192912 or LOC100281255 or LOC100192912 or LOC100283847 or LOC100192912 or LOC100191754 or LOC100192912 or LOC103634861 or LOC100192912 or LOC100272716 or LOC100192912 or LOC100193435 or LOC100192912 or LOC103626932 or LOC100192912 or LOC103649700 or LOC100192912 or LOC100216960 or LOC100192912 or LOC100283367 or LOC100192912 or LOC100281255 or LOC100192912 or LOC100283847 or LOC100192912 or LOC100191754 or LOC103634861 or LOC100272716 or LOC103634861 or LOC100193435 or LOC103634861 or LOC103626932 or LOC103634861 or LOC103649700 or LOC103634861 or LOC100216960 or LOC103634861 or LOC100283367 or LOC103634861 or LOC100281255 or LOC103634861 or LOC100283847 or LOC103634861 or LOC100191754 or LOC100272716 or LOC100193435 or LOC100272716 or LOC103626932 or LOC100272716 or LOC103649700 or LOC100272716 or LOC100216960 or LOC100272716 or LOC100283367 or LOC100272716 or LOC100281255 or LOC100272716 or LOC100283847 or LOC100272716 or LOC100191754 or LOC100193435 or LOC103626932 or LOC100193435 or LOC103649700 or LOC100193435 or LOC100216960 or LOC100193435 or LOC100283367 or LOC100193435 or LOC100281255 or LOC100193435 or LOC100283847 or LOC100193435 or LOC100191754 or LOC103626932 or LOC103649700 or LOC103626932 or LOC100216960 or LOC103626932 or LOC100283367 or LOC103626932 or LOC100281255 or LOC103626932 or LOC100283847 or LOC103626932 or LOC100191754 or LOC103649700 or LOC100216960 or LOC103649700 or LOC100283367 or LOC103649700 or LOC100281255 or LOC103649700 or LOC100283847 or LOC103649700 or LOC100191754 or LOC100216960 or LOC100283367 or LOC100216960 or LOC100281255 or LOC100216960 or LOC100283847 or LOC100216960 or LOC100191754 or LOC100283367 or LOC100281255 or LOC100283367 or LOC100283847 or LOC100283367 or LOC100191754 or LOC100281255 or LOC100283847 or LOC100281255 or LOC100191754 or LOC100283847 or LOC100191754 | -
R02199[n]: L-Isoleucine 2-oxoglutarate aminotransferase | 2-Ketoglutarate + Ile ⇌ Glt + (S)-3-Methyl-2-Oxopentanoic Acid |  Mesophyll mitochondria | - | LOC100281255 or LOC103626932 or LOC100191754 or LOC100192912 or LOC100192912 or LOC103634861 or LOC100272716 or LOC100193435 or LOC103649700 or LOC100216960 or LOC100283367 or LOC100283847 | -
R07603[n]: rxn07434 | Thiamin Diphosphate + (S)-3-Methyl-2-Oxopentanoic Acid ⇌ CO2 + 2-Methyl-1-Hydroxybutyl-Thpp |  Mesophyll mitochondria | - | LOC100191513 or LOC100273293 | -
R07604[n]: rxn07435 | Enzyme N6-(Lipoyl)Lysine + 2-Methyl-1-Hydroxybutyl-Thpp ⇌ Thiamin Diphosphate + [Dihydrolipoyllysine-Residue (2-Methylpropanoyl)Transferase] S-(2-Methylbutanoyl)Dihydrolipoyllysine |  Mesophyll mitochondria | - | LOC100191513 or LOC100273293 | -
R07599[n]: rxn07430 | 2-Keto-Isovalerate + Thiamin Diphosphate ⇌ CO2 + 2-Methyl-1-Hydroxypropyl-Thpp |  Mesophyll mitochondria | - | LOC100191513 or LOC100273293 | -
R07600[n]: rxn07431 | Enzyme N6-(Lipoyl)Lysine + 2-Methyl-1-Hydroxypropyl-Thpp ⇌ Thiamin Diphosphate + [Dihydrolipoyllysine-Residue (2-Methylpropanoyl)Transferase] S-(2-Methylpropanoyl)Dihydrolipoyllysine |  Mesophyll mitochondria | - | LOC100191513 or LOC100273293 | -
R07601[n]: rxn07432 | 2K-4Ch3-Pentanoate + Thiamin Diphosphate ⇌ CO2 + 3-Methyl-1-Hydroxybutyl-Thpp |  Mesophyll mitochondria | - | LOC100191513 or LOC100273293 | -
R07602[n]: rxn07433 | Enzyme N6-(Lipoyl)Lysine + 3-Methyl-1-Hydroxybutyl-Thpp ⇌ Thiamin Diphosphate + [Dihydrolipoyllysine-Residue (2-Methylpropanoyl)Transferase] S-(3-Methylbutanoyl)Dihydrolipoyllysine |  Mesophyll mitochondria | - | LOC100191513 or LOC100273293 | -
R04097[n]: 3-methylbutanoyl-CoA enzyme N6-(dihydrolipoyl)lysine S-(3-methylbutanoyl)transferase | Enzyme N6-(Dihydrolipoyl)Lysine + 3-Methylbutanoyl-CoA ⇌ CoA + [Dihydrolipoyllysine-Residue (2-Methylpropanoyl)Transferase] S-(3-Methylbutanoyl)Dihydrolipoyllysine |  Mesophyll mitochondria | - | GRMZM2G043762 | -
R02662[n]: 2-methylpropanoyl-CoA enzyme N6-(dihydrolipoyl)lysine S-(2-methylpropanoyl)transferase | 2-Methylpropanoyl-CoA + Enzyme N6-(Dihydrolipoyl)Lysine ⇌ CoA + [Dihydrolipoyllysine-Residue (2-Methylpropanoyl)Transferase] S-(2-Methylpropanoyl)Dihydrolipoyllysine |  Mesophyll mitochondria | - | GRMZM2G043762 | -
R03174_mod[n]: (S)-2-methylbutanoyl-CoA enzyme N6-(dihydrolipoyl)lysine S-(2-methylbutanoyl)transferase | CoA + [Dihydrolipoyllysine-Residue (2-Methylpropanoyl)Transferase] S-(2-Methylbutanoyl)Dihydrolipoyllysine → 2-Methyl-Butyryl-CoA + Enzyme N6-(Dihydrolipoyl)Lysine |  Mesophyll mitochondria | - | GRMZM2G043762 | -
R05064[c]: (S)-3-Hydroxyisobutyryl-CoA hydrolase | H2O + (S)-3-Hydroxyisobutyryl-CoA → CoA + (S)-3-Hydroxyisobutyrate |  Bundle sheath cytosol | - | LOC100283469 | -
R05066[x]: 3-Hydroxy-2-methylpropanoate NAD+ oxidoreductase | NAD + (S)-3-Hydroxyisobutyrate → H+ + NADH + (S)-Methylmalonate Semialdehyde |  Bundle Sheath Peroxisome | - | LOC100285945 or LOC100277777 or AC209860.3_FGP004 or LOC100277777 or GRMZM2G398473 or LOC100277777 or LOC100280420 or LOC100277777 or LOC100280420 or LOC100277777 or LOC100283587 or LOC100277777 or LOC100282207 or LOC100277777 or GRMZM2G006620 or LOC100277777 or LOC100277507 or LOC100277777 or LOC103651518 or AC209860.3_FGP004 or GRMZM2G398473 or AC209860.3_FGP004 or LOC100280420 or AC209860.3_FGP004 or LOC100280420 or AC209860.3_FGP004 or LOC100283587 or AC209860.3_FGP004 or LOC100282207 or AC209860.3_FGP004 or GRMZM2G006620 or AC209860.3_FGP004 or LOC100277507 or AC209860.3_FGP004 or LOC103651518 or GRMZM2G398473 or LOC100280420 or GRMZM2G398473 or LOC100280420 or GRMZM2G398473 or LOC100283587 or GRMZM2G398473 or LOC100282207 or GRMZM2G398473 or GRMZM2G006620 or GRMZM2G398473 or LOC100277507 or GRMZM2G398473 or LOC103651518 or LOC100280420 or LOC100280420 or LOC100280420 or LOC100283587 or LOC100280420 or LOC100282207 or LOC100280420 or GRMZM2G006620 or LOC100280420 or LOC100277507 or LOC100280420 or LOC103651518 or LOC100280420 or LOC100283587 or LOC100280420 or LOC100282207 or LOC100280420 or GRMZM2G006620 or LOC100280420 or LOC100277507 or LOC100280420 or LOC103651518 or LOC100283587 or LOC100282207 or LOC100283587 or GRMZM2G006620 or LOC100283587 or LOC100277507 or LOC100283587 or LOC103651518 or LOC100282207 or GRMZM2G006620 or LOC100282207 or LOC100277507 or LOC100282207 or LOC103651518 or GRMZM2G006620 or LOC100277507 or GRMZM2G006620 or LOC103651518 or LOC100277507 or LOC103651518 | -
R03869[x]: (S)-Methylmalonate semialdehyde NAD+ oxidoreductase | H2O + NAD + (S)-Methylmalonate Semialdehyde → H+ + NADH + Methylmalonate |  Bundle Sheath Peroxisome | - | LOC100282748 | -
R04188[x]: L-3-amino-isobutanoate 2-oxoglutarate aminotransferase | Glt + (S)-Methylmalonate Semialdehyde → 2-Ketoglutarate + L-3-Amino-Isobutanoate |  Bundle Sheath Peroxisome | - | - | -